A KEGG organism pathway
Organism: Chiloscyllium plagiosum (whitespotted bambooshark) (Eukaryotes > Animals > other Vertebrates > Cartilaginous fishes)
Projected from a reference pathway through KEGG orthologs, so not all of it need apply to this organism.

Reactions
epsilon-Caprolactone => 6-Hydroxyhexanoic acid. epsilon-Caprolactone + H2O <=> 6-Hydroxyhexanoic acid (R03751, EC 3.1.1.17). Catalysed by gluconolactonase: 122550899, 122550900.
6-Hydroxyhexanoic acid => Adipate semialdehyde. 6-Hydroxyhexanoic acid + NADP+ <=> Adipate semialdehyde + NADPH + H+ (R05231, EC 1.1.1.2). Catalysed by alcohol dehydrogenase (NADP+): akr1a1a (122548885), akr1a1b (122554306).
1-Hydroxymethylnaphthalene => 1-Naphthaldehyde. 1-Hydroxymethylnaphthalene + NAD+ <=> 1-Naphthaldehyde + NADH + H+ (R06917, EC 1.1.1.1). Catalysed by S-(hydroxymethyl)glutathione dehydrogenase / alcohol dehydrogenase: 122539510.
(2-Naphthyl)methanol => 2-Naphthaldehyde. (2-Naphthyl)methanol + NAD+ <=> 2-Naphthaldehyde + NADH + H+ (R06927, EC 1.1.1.1). Catalysed by S-(hydroxymethyl)glutathione dehydrogenase / alcohol dehydrogenase: 122539510.

The pathway described above: Degradation of aromatic compounds - Chiloscyllium plagiosum (whitespotted bambooshark)
KEGG pathway cpla01220
Class: Pathway map
